Glycerophospholipid metabolism in an organism or community that the file does not name
Subsystem of 796_or_mb1_mdr_rdr_dp_mb2_lib_bz_fix (JorgeAEP/JorgeEspejel_MasterThesis), a genome-scale metabolic model of an organism or community that the file does not name. It holds 109 reactions and 21 genes.
The model file names no subsystems; reactions are grouped by the subsystem or pathway that their identifiers have in BiGG, VMH, KEGG or MetaCyc, so a group may be only a fragment of its pathway.

1. 2-acyl-glycerophospho-ethanolamine acyltransferase (n-C12:0)
   2-Acyl-sn-glycero-3-phosphoethanolamine (n-C12:0) + ATP + Dodecanoate (n-C12:0) → AMP + Phosphatidylethanolamine (didodecanoyl, n-C12:0) + Diphosphate  (cytosol)
   Genes: CPMLCC_01233 or CPMLCC_02003
   MetaNetX MNXR94757

2. 2-acyl-glycerophospho-ethanolamine acyltransferase (n-C14:1)
   2-Acyl-sn-glycero-3-phosphoethanolamine (n-C14:1) + ATP + Tetradecenoate (n-C14:1) → AMP + Phosphatidylethanolamine (ditetradec-7-enoyl, n-C14:1) + Diphosphate  (cytosol)
   Genes: CPMLCC_01233 or CPMLCC_02003
   MetaNetX MNXR94759

3. 2-acyl-glycerophospho-ethanolamine acyltransferase (n-C18:0), EC 2.3.1.40
   2-Acyl-sn-glycero-3-phosphoethanolamine (n-C18:0) + ATP + Octadecanoate (n-C18:0) → AMP + Phosphatidylethanolamine (dioctadecanoyl, n-C18:0) + Diphosphate  (cytosol)
   Genes: CPMLCC_01233 or CPMLCC_02003
   MetaNetX MNXR94762

4. 2-acyl-glycerophospho-glycerol acyltransferase (n-C12:0)
   2-Acyl-sn-glycero-3-phosphoglycerol (n-C12:0) + ATP + Dodecanoate (n-C12:0) → AMP + Phosphatidylglycerol (didodecanoyl, n-C12:0) + Diphosphate  (cytosol)
   Genes: CPMLCC_01233 or CPMLCC_02003
   MetaNetX MNXR94771

5. 2-acyl-glycerophospho-glycerol acyltransferase (n-C14:1)
   2-Acyl-sn-glycero-3-phosphoglycerol (n-C14:1) + ATP + Tetradecenoate (n-C14:1) → AMP + Phosphatidylglycerol (ditetradec-7-enoyl, n-C14:1) + Diphosphate  (cytosol)
   Genes: CPMLCC_01233 or CPMLCC_02003
   MetaNetX MNXR94773

6. 2-acyl-glycerophospho-glycerol acyltransferase (n-C18:0)
   2-Acyl-sn-glycero-3-phosphoglycerol (n-C18:0) + ATP + Octadecanoate (n-C18:0) → AMP + Phosphatidylglycerol (dioctadecanoyl, n-C18:0) + Diphosphate  (cytosol)
   Genes: CPMLCC_01233 or CPMLCC_02003
   MetaNetX MNXR94776

7. Acyl-(acyl carrier protein):phosphate acyltransferase (C14:0)
   H+ + Myristoyl-ACP (n-C14:0ACP) + Phosphate → Acyl carrier protein + Tetradecanoyl-phosphate (n-C14:0)  (cytosol)
   Genes: CPMLCC_00710 or (CPMLCC_00710 and CPMLCC_00894)
   MetaNetX MNXR95396

8. Acylphosphatase (C14:0)
   H2O + Tetradecanoyl-phosphate (n-C14:0) → 2 H+ + Phosphate + Tetradecanoate (n-C14:0)  (cytosol)
   MetaNetX MNXR95877

9. 2-acyl-glycerophospho-ethanolamine acyltransferase (n-C14:0)
   2-Acyl-sn-glycero-3-phosphoethanolamine (n-C14:0) + ATP + Tetradecanoate (n-C14:0) → AMP + Phosphatidylethanolamine (ditetradecanoyl, n-C14:0) + Diphosphate  (cytosol)
   Genes: CPMLCC_01233 or CPMLCC_02003
   MetaNetX MNXR94758

10. 2-acyl-glycerophospho-glycerol acyltransferase (n-C14:0)
   2-Acyl-sn-glycero-3-phosphoglycerol (n-C14:0) + ATP + Tetradecanoate (n-C14:0) → AMP + Phosphatidylglycerol (ditetradecanoyl, n-C14:0) + Diphosphate  (cytosol)
   Genes: CPMLCC_01233 or CPMLCC_02003
   MetaNetX MNXR94772

11. Acyl-(acyl carrier protein):phosphate acyltransferase (C16:0)
   H+ + Palmitoyl-ACP (n-C16:0ACP) + Phosphate → Acyl carrier protein + Hexadecanoyl-phosphate (n-C16:0)  (cytosol)
   Genes: CPMLCC_00710 or (CPMLCC_00710 and CPMLCC_00894)
   MetaNetX MNXR95398

12. Acyl-phosphate:glycerol-3-phosphate acyltransferase (C16:0)
   Glycerol 3-phosphate + Hexadecanoyl-phosphate (n-C16:0) → 1-hexadecanoyl-sn-glycerol 3-phosphate + H+ + Phosphate  (cytosol)
   Genes: CPMLCC_01826
   MetaNetX MNXR95872

13. 1-hexadecanoyl-sn-glycerol 3-phosphate O-acyltransferase (n-C16:0), EC 2.3.1.51
   1-hexadecanoyl-sn-glycerol 3-phosphate + Palmitoyl-ACP (n-C16:0ACP) → Acyl carrier protein + 1,2-dihexadecanoyl-sn-glycerol 3-phosphate  (cytosol)
   Genes: CPMLCC_01924
   MetaNetX MNXR95561

14. CDP-diacylglycerol synthetase (n-C16:0), EC 2.7.7.41
   CTP + H+ + 1,2-dihexadecanoyl-sn-glycerol 3-phosphate → CDP-1,2-dihexadecanoylglycerol + Diphosphate  (cytosol)
   Genes: CPMLCC_01328
   MetaNetX MNXR97157

15. Phosphatidylglycerol synthase (n-C16:0), EC 2.7.8.5
   CDP-1,2-dihexadecanoylglycerol + Glycerol 3-phosphate → CMP + H+ + Phosphatidylglycerophosphate (dihexadecanoyl, n-C16:0)  (cytosol)
   Genes: CPMLCC_04558
   MetaNetX MNXR102592

16. Phosphatidylglycerol phosphate phosphatase (n-C16:0), EC 3.1.3.27
   H2O + Phosphatidylglycerophosphate (dihexadecanoyl, n-C16:0) → Phosphatidylglycerol (dihexadecanoyl, n-C16:0) + Phosphate  (cytosol)
   Genes: CPMLCC_04436
   MetaNetX MNXR102563

17. Phosphatidylserine syntase (n-C16:0), EC 2.7.8.8
   CDP-1,2-dihexadecanoylglycerol + L-Serine → CMP + H+ + Phosphatidylserine (dihexadecanoyl, n-C16:0)  (cytosol)
   MetaNetX MNXR103269

18. Phosphatidylserine decarboxylase (n-C16:0), EC 4.1.1.65
   H+ + Phosphatidylserine (dihexadecanoyl, n-C16:0) → CO2 + Phosphatidylethanolamine (dihexadecanoyl, n-C16:0)  (cytosol)
   Genes: CPMLCC_02026
   MetaNetX MNXR103232

19. Phosphatidate phosphatase (n-C16:0), EC 3.1.3.4
   H2O + 1,2-dihexadecanoyl-sn-glycerol 3-phosphate → 1,2-Diacyl-sn-glycerol (dihexadecanoyl, n-C16:0) + Phosphate  (cytosol)
   Genes: CPMLCC_04436
   MetaNetX MNXR102350

20. Diacylglycerol kinase (n-C16:0), EC 2.7.1.107
   1,2-Diacyl-sn-glycerol (dihexadecanoyl, n-C16:0) + ATP → ADP + H+ + 1,2-dihexadecanoyl-sn-glycerol 3-phosphate  (cytosol)
   MetaNetX MNXR97094

21. Acyl-(acyl carrier protein):phosphate acyltransferase (C18:1)
   H+ + Cis-octadec-11-enoyl-[acyl-carrier protein] (n-C18:1) + Phosphate → Acyl carrier protein + Octadecanoyl-phosphate (n-C18:1)  (cytosol)
   Genes: CPMLCC_00710 or (CPMLCC_00710 and CPMLCC_00894)
   MetaNetX MNXR95401

22. Acyl-phosphate:glycerol-3-phosphate acyltransferase (C18:1)
   Glycerol 3-phosphate + Octadecanoyl-phosphate (n-C18:1) → 1-octadec-11-enoyl-sn-glycerol 3-phosphate + H+ + Phosphate  (cytosol)
   Genes: CPMLCC_01826
   MetaNetX MNXR95875

23. 1-octadec-7-enoyl-sn-glycerol 3-phosphate O-acyltransferase (n-C18:1), EC 2.3.1.51
   1-octadec-11-enoyl-sn-glycerol 3-phosphate + Cis-octadec-11-enoyl-[acyl-carrier protein] (n-C18:1) → Acyl carrier protein + 1,2-dioctadec-11-enoyl-sn-glycerol 3-phosphate  (cytosol)
   Genes: CPMLCC_01924
   MetaNetX MNXR95567

24. CDP-diacylglycerol synthetase (n-C18:1), EC 2.7.7.41
   CTP + H+ + 1,2-dioctadec-11-enoyl-sn-glycerol 3-phosphate → CDP-1,2-dioctadec-11-enoylglycerol + Diphosphate  (cytosol)
   Genes: CPMLCC_01328
   MetaNetX MNXR97161

25. Phosphatidylglycerol synthase (n-C18:1), EC 2.7.8.5
   CDP-1,2-dioctadec-11-enoylglycerol + Glycerol 3-phosphate → CMP + H+ + Phosphatidylglycerophosphate (dioctadec-11-enoyl, n-C18:1)  (cytosol)
   Genes: CPMLCC_04558
   MetaNetX MNXR102596

26. Phosphatidylserine syntase (n-C18:1), EC 2.7.8.8
   CDP-1,2-dioctadec-11-enoylglycerol + L-Serine → CMP + H+ + Phosphatidylserine (dioctadec-11-enoyl, n-C18:1)  (cytosol)
   MetaNetX MNXR103272

27. Phosphatidylserine decarboxylase (n-C18:1), EC 4.1.1.65
   H+ + Phosphatidylserine (dioctadec-11-enoyl, n-C18:1) → CO2 + Phosphatidylethanolamine (dioctadec-11-enoyl, n-C18:1)  (cytosol)
   Genes: CPMLCC_02026
   MetaNetX MNXR103235

28. Phosphatidate phosphatase (n-C18:1)
   H2O + 1,2-dioctadec-11-enoyl-sn-glycerol 3-phosphate → 1,2-Diacyl-sn-glycerol (dioctadec-11-enoyl, n-C18:1) + Phosphate  (cytosol)
   Genes: CPMLCC_04436
   MetaNetX MNXR102356

29. Diacylglycerol kinase (n-C18:1)
   1,2-Diacyl-sn-glycerol (dioctadec-11-enoyl, n-C18:1) + ATP → ADP + H+ + 1,2-dioctadec-11-enoyl-sn-glycerol 3-phosphate  (cytosol)
   MetaNetX MNXR97100

30. Diacylglycerol kinase (n-C12:0)
   1,2-Diacyl-sn-glycerol (didodecanoyl, n-C12:0) + ATP → ADP + H+ + 1,2-didodecanoyl-sn-glycerol 3-phosphate  (cytosol)
   MetaNetX MNXR97091

31. CDP-diacylglycerol synthetase (n-C12:0), EC 2.7.7.41
   CTP + H+ + 1,2-didodecanoyl-sn-glycerol 3-phosphate → CDP-1,2-didodecanoylglycerol + Diphosphate  (cytosol)
   Genes: CPMLCC_01328
   MetaNetX MNXR97154

32. Phosphatidylglycerol synthase (n-C12:0), EC 2.7.8.5
   CDP-1,2-didodecanoylglycerol + Glycerol 3-phosphate → CMP + H+ + Phosphatidylglycerophosphate (didodecanoyl, n-C12:0)  (cytosol)
   Genes: CPMLCC_04558
   MetaNetX MNXR102589

33. Diacylglycerol kinase (n-C14:0)
   1,2-Diacyl-sn-glycerol (ditetradecanoyl, n-C14:0) + ATP → ADP + H+ + 1,2-ditetradecanoyl-sn-glycerol 3-phosphate  (cytosol)
   MetaNetX MNXR97092

34. CDP-diacylglycerol synthetase (n-C14:0), EC 2.7.7.41
   CTP + H+ + 1,2-ditetradecanoyl-sn-glycerol 3-phosphate → CDP-1,2-ditetradecanoylglycerol + Diphosphate  (cytosol)
   Genes: CPMLCC_01328
   MetaNetX MNXR97155

35. Phosphatidylglycerol synthase (n-C14:0)
   CDP-1,2-ditetradecanoylglycerol + Glycerol 3-phosphate → CMP + H+ + Phosphatidylglycerophosphate (ditetradecanoyl, n-C14:0)  (cytosol)
   Genes: CPMLCC_04558
   MetaNetX MNXR102590

36. Diacylglycerol kinase (n-C14:1)
   1,2-Diacyl-sn-glycerol (ditetradec-7-enoyl, n-C14:1) + ATP → ADP + H+ + 1,2-ditetradec-7-enoyl-sn-glycerol 3-phosphate  (cytosol)
   MetaNetX MNXR97093

37. CDP-diacylglycerol synthetase (n-C14:1), EC 2.7.7.41
   CTP + H+ + 1,2-ditetradec-7-enoyl-sn-glycerol 3-phosphate → CDP-1,2-ditetradec-7-enoylglycerol + Diphosphate  (cytosol)
   Genes: CPMLCC_01328
   MetaNetX MNXR97156

38. Phosphatidylglycerol synthase (n-C14:1)
   CDP-1,2-ditetradec-7-enoylglycerol + Glycerol 3-phosphate → CMP + H+ + Phosphatidylglycerophosphate (ditetradec-7-enoyl, n-C14:1)  (cytosol)
   Genes: CPMLCC_04558
   MetaNetX MNXR102591

39. Glycerol 3 phosphate dehydrogenase  NAD, EC 1.1.1.8, 1.1.1.94
   Dihydroxyacetone phosphate + H+ + NADH ⇌ Glycerol 3-phosphate + NAD+  (cytosol)
   Genes: CPMLCC_02586 or CPMLCC_03363
   Rhea 11092, 11093; KEGG R00842; MetaNetX MNXR99876

40. Glycerol-3-phosphate acyltransferase (C16:0), EC 2.3.1.15
   Glycerol 3-phosphate + Palmitoyl-ACP (n-C16:0ACP) → 1-hexadecanoyl-sn-glycerol 3-phosphate + Acyl carrier protein  (cytosol)
   Genes: CPMLCC_00894 or CPMLCC_01708
   MetaNetX MNXR99857

41. Glycerol-3-phosphate acyltransferase (C18:1), EC 2.3.1.15
   Glycerol 3-phosphate + Cis-octadec-11-enoyl-[acyl-carrier protein] (n-C18:1) → 1-octadec-11-enoyl-sn-glycerol 3-phosphate + Acyl carrier protein  (cytosol)
   Genes: CPMLCC_00894 or CPMLCC_01708
   MetaNetX MNXR99862

42. Phosphatidylglycerol synthase (n-C16:1), EC 2.7.8.5
   CDP-1,2-dihexadec-9-enoylglycerol + Glycerol 3-phosphate → CMP + H+ + Phosphatidylglycerophosphate (dihexadec-9-enoyl, n-C16:1)  (cytosol)
   Genes: CPMLCC_04558
   MetaNetX MNXR102594

43. Phosphatidylglycerol synthase (n-C18:0), EC 2.7.8.5
   CDP-1,2-dioctadecanoylglycerol + Glycerol 3-phosphate → CMP + H+ + Phosphatidylglycerophosphate (dioctadecanoyl, n-C18:0)  (cytosol)
   Genes: CPMLCC_04558
   MetaNetX MNXR102595

44. Glycerophosphodiester phosphodiesterase (Glycerophosphocholine), EC 3.1.4.2, 3.1.4.46
   Sn-Glycero-3-phosphocholine + H2O → Choline + Glycerol 3-phosphate + H+  (cytosol)
   Genes: CPMLCC_01857 or CPMLCC_02580 or CPMLCC_02688
   Rhea 16061, 16062; KEGG R01030; MetaNetX MNXR100410

45. Lysophospholipase L2 (2-acylglycerophosphotidate, n-C16:0), EC 3.1.1.5
   2-hexadecanoyl-sn-glycerol 3-phosphate + H2O → Glycerol 3-phosphate + 2 H+ + Hexadecanoate (n-C16:0)  (cytosol)
   Genes: CPMLCC_01964
   MetaNetX MNXR101165

46. 2-acyl-glycerophospho-ethanolamine acyltransferase (n-C16:0), EC 2.3.1.40
   2-Acyl-sn-glycero-3-phosphoethanolamine (n-C16:0) + ATP + Hexadecanoate (n-C16:0) → AMP + Phosphatidylethanolamine (dihexadecanoyl, n-C16:0) + Diphosphate  (cytosol)
   Genes: CPMLCC_01233 or CPMLCC_02003
   MetaNetX MNXR94760

47. 2-acyl-glycerophospho-glycerol acyltransferase (n-C16:0)
   2-Acyl-sn-glycero-3-phosphoglycerol (n-C16:0) + ATP + Hexadecanoate (n-C16:0) → AMP + Phosphatidylglycerol (dihexadecanoyl, n-C16:0) + Diphosphate  (cytosol)
   Genes: CPMLCC_01233 or CPMLCC_02003
   MetaNetX MNXR94774

48. Lysophospholipase L2 (2-acylglycerophosphotidate, n-C18:1)
   2-octadec-11-enoyl-sn-glycerol 3-phosphate + H2O → Glycerol 3-phosphate + 2 H+ + Octadecenoate (n-C18:1)  (cytosol)
   Genes: CPMLCC_01964
   MetaNetX MNXR101168

49. 2-acyl-glycerophospho-ethanolamine acyltransferase (n-C18:1)
   2-Acyl-sn-glycero-3-phosphoethanolamine (n-C18:1) + ATP + Octadecenoate (n-C18:1) → AMP + Phosphatidylethanolamine (dioctadec-11-enoyl, n-C18:1) + Diphosphate  (cytosol)
   Genes: CPMLCC_01233 or CPMLCC_02003
   MetaNetX MNXR94763

50. 2-acyl-glycerophospho-glycerol acyltransferase (n-C18:1)
   2-Acyl-sn-glycero-3-phosphoglycerol (n-C18:1) + ATP + Octadecenoate (n-C18:1) → AMP + Phosphatidylglycerol (dioctadec-11-enoyl, n-C18:1) + Diphosphate  (cytosol)
   Genes: CPMLCC_01233 or CPMLCC_02003
   MetaNetX MNXR94777

51. Lysophospholipase L2 (2-acylglycerophosphoethanolamine, n-C16:0), EC 3.1.1.5
   2-Acyl-sn-glycero-3-phosphoethanolamine (n-C16:0) + H2O → Sn-Glycero-3-phosphoethanolamine + H+ + Hexadecanoate (n-C16:0)  (cytosol)
   Genes: CPMLCC_00262 or CPMLCC_01964
   MetaNetX MNXR101186

52. Glycerophosphodiester phosphodiesterase (Glycerophosphoethanolamine), EC 3.1.4.2, 3.1.4.46
   Sn-Glycero-3-phosphoethanolamine + H2O → Ethanolamine + Glycerol 3-phosphate + H+  (cytosol)
   Genes: CPMLCC_01857 or CPMLCC_02580 or CPMLCC_02688
   Rhea 29319, 29320; KEGG R01470; MetaNetX MNXR100411

53. Lysophospholipase L2 (2-acylglycerophosphoethanolamine, n-C16:1)
   2-Acyl-sn-glycero-3-phosphoethanolamine (n-C16:1) + H2O → Sn-Glycero-3-phosphoethanolamine + H+ + Hexadecenoate (n-C16:1)  (cytosol)
   Genes: CPMLCC_01964
   MetaNetX MNXR101187

54. 2-acyl-glycerophospho-ethanolamine acyltransferase (n-C16:1)
   2-Acyl-sn-glycero-3-phosphoethanolamine (n-C16:1) + ATP + Hexadecenoate (n-C16:1) → AMP + Phosphatidylethanolamine (dihexadec-9enoyl, n-C16:1) + Diphosphate  (cytosol)
   Genes: CPMLCC_01233 or CPMLCC_02003
   MetaNetX MNXR94761

55. 2-acyl-glycerophospho-glycerol acyltransferase (n-C16:1)
   2-Acyl-sn-glycero-3-phosphoglycerol (n-C16:1) + ATP + Hexadecenoate (n-C16:1) → AMP + Phosphatidylglycerol (dihexadec-9-enoyl, n-C16:1) + Diphosphate  (cytosol)
   Genes: CPMLCC_01233 or CPMLCC_02003
   MetaNetX MNXR94775

56. Lysophospholipase L2 (2-acylglycerophosphoethanolamine, n-C18:1)
   2-Acyl-sn-glycero-3-phosphoethanolamine (n-C18:1) + H2O → Sn-Glycero-3-phosphoethanolamine + H+ + Octadecenoate (n-C18:1)  (cytosol)
   Genes: CPMLCC_01964
   MetaNetX MNXR101189

57. Lysophospholipase L2 (2-acylglycerophosphoglycerol, n-C16:0)
   2-Acyl-sn-glycero-3-phosphoglycerol (n-C16:0) + H2O → Glycerophosphoglycerol + H+ + Hexadecanoate (n-C16:0)  (cytosol)
   Genes: CPMLCC_01964
   MetaNetX MNXR101193

58. Glycerophosphodiester phosphodiesterase (Glycerophosphoglycerol), EC 3.1.4.46
   Glycerophosphoglycerol + H2O → Glycerol 3-phosphate + Glycerol + H+  (cytosol)
   Genes: CPMLCC_01857 or CPMLCC_02580
   MetaNetX MNXR100413

59. Lysophospholipase L2 (2-acylglycerophosphoglycerol, n-C16:1)
   2-Acyl-sn-glycero-3-phosphoglycerol (n-C16:1) + H2O → Glycerophosphoglycerol + H+ + Hexadecenoate (n-C16:1)  (cytosol)
   Genes: CPMLCC_01964
   MetaNetX MNXR101194

60. Lysophospholipase L2 (2-acylglycerophosphoglycerol, n-C18:1)
   2-Acyl-sn-glycero-3-phosphoglycerol (n-C18:1) + H2O → Glycerophosphoglycerol + H+ + Octadecenoate (n-C18:1)  (cytosol)
   Genes: CPMLCC_01964
   MetaNetX MNXR101196

61. Phosphatidylglycerol phosphate phosphatase (periplasm, n-C14:0), EC 3.1.3.27
   H2O + Phosphatidylglycerophosphate (didodecanoyl, n-C12:0) → Phosphatidylglycerol (didodecanoyl, n-C12:0) + Phosphate  (periplasm)
   MetaNetX MNXR102560

62. Cardiolipin synthase (periplasmic, n-C12:0)
   2 Phosphatidylglycerol (didodecanoyl, n-C12:0) ⇌ Cardiolipin (tetradodecanoyl, n-C12:0) + Glycerol  (periplasm)
   Genes: CPMLCC_03970
   MetaNetX MNXR96781

63. Cardiolipin hydrolase (periplasm, n-C12:0)
   Cardiolipin (tetradodecanoyl, n-C12:0) + H2O → H+ + 1,2-didodecanoyl-sn-glycerol 3-phosphate + Phosphatidylglycerol (didodecanoyl, n-C12:0)  (periplasm)
   MetaNetX MNXR96774

64. Phosphatidate phosphatase (periplasmic, n-C12:0)
   H2O + 1,2-didodecanoyl-sn-glycerol 3-phosphate → 1,2-Diacyl-sn-glycerol (didodecanoyl, n-C12:0) + Phosphate  (periplasm)
   MetaNetX MNXR102347

65. Phospholipase A1 (phosphatidylglycerol, n-C12:0) (periplasm)
   H2O + Phosphatidylglycerol (didodecanoyl, n-C12:0) → 2-Acyl-sn-glycero-3-phosphoglycerol (n-C12:0) + Dodecanoate (n-C12:0) + H+  (periplasm)
   MetaNetX MNXR102981

66. Cardiolipin synthase (periplasmic, n-C14:0)
   2 Phosphatidylglycerol (ditetradecanoyl, n-C14:0) ⇌ Cardiolipin (tetratetradecanoyl, n-C14:0) + Glycerol  (periplasm)
   Genes: CPMLCC_03970
   MetaNetX MNXR96782

67. Cardiolipin hydrolase (periplasm, n-C14:0)
   Cardiolipin (tetratetradecanoyl, n-C14:0) + H2O → H+ + 1,2-ditetradecanoyl-sn-glycerol 3-phosphate + Phosphatidylglycerol (ditetradecanoyl, n-C14:0)  (periplasm)
   MetaNetX MNXR96775

68. Phosphatidate phosphatase (periplasmic, n-C14:0)
   H2O + 1,2-ditetradecanoyl-sn-glycerol 3-phosphate → 1,2-Diacyl-sn-glycerol (ditetradecanoyl, n-C14:0) + Phosphate  (periplasm)
   MetaNetX MNXR102348

69. Phospholipase A1 (phosphatidylglycerol, n-C14:0) (periplasm)
   H2O + Phosphatidylglycerol (ditetradecanoyl, n-C14:0) → 2-Acyl-sn-glycero-3-phosphoglycerol (n-C14:0) + H+ + Tetradecanoate (n-C14:0)  (periplasm)
   MetaNetX MNXR102982

70. Cardiolipin synthase (periplasmic, n-C14:1)
   2 Phosphatidylglycerol (ditetradec-7-enoyl, n-C14:1) ⇌ Cardiolipin (tetratetradec-7-enoyl, n-C14:1) + Glycerol  (periplasm)
   Genes: CPMLCC_03970
   MetaNetX MNXR96783

71. Cardiolipin hydrolase (periplasm, n-C14:1)
   Cardiolipin (tetratetradec-7-enoyl, n-C14:1) + H2O → H+ + 1,2-ditetradec-7-enoyl-sn-glycerol 3-phosphate + Phosphatidylglycerol (ditetradec-7-enoyl, n-C14:1)  (periplasm)
   MetaNetX MNXR96776

72. Phosphatidate phosphatase (periplasmic, n-C14:1)
   H2O + 1,2-ditetradec-7-enoyl-sn-glycerol 3-phosphate → 1,2-Diacyl-sn-glycerol (ditetradec-7-enoyl, n-C14:1) + Phosphate  (periplasm)
   MetaNetX MNXR102349

73. Phospholipase A1 (phosphatidylglycerol, n-C14:1) (periplasm)
   H2O + Phosphatidylglycerol (ditetradec-7-enoyl, n-C14:1) → 2-Acyl-sn-glycero-3-phosphoglycerol (n-C14:1) + H+ + Tetradecenoate (n-C14:1)  (periplasm)
   MetaNetX MNXR102983

74. Cardiolipin synthase (periplasmic, n-C16:1)
   2 Phosphatidylglycerol (dihexadec-9-enoyl, n-C16:1) ⇌ Cardiolipin (tetrahexadec-9-enoyl, n-C16:1) + Glycerol  (periplasm)
   Genes: CPMLCC_03970
   MetaNetX MNXR96786

75. Cardiolipin hydrolase (periplasm, n-C16:1)
   Cardiolipin (tetrahexadec-9-enoyl, n-C16:1) + H2O → H+ + 1,2-dihexadec-9-enoyl-sn-glycerol 3-phosphate + Phosphatidylglycerol (dihexadec-9-enoyl, n-C16:1)  (periplasm)
   MetaNetX MNXR96778

76. Phosphatidate phosphatase (periplasmic, n-C16:1)
   H2O + 1,2-dihexadec-9-enoyl-sn-glycerol 3-phosphate → 1,2-Diacyl-sn-glycerol (dihexadec-9-enoyl, n-C16:1) + Phosphate  (periplasm)
   MetaNetX MNXR102353

77. Phospholipase A1 (phosphatidylglycerol, n-C16:1) (periplasm)
   H2O + Phosphatidylglycerol (dihexadec-9-enoyl, n-C16:1) → 2-Acyl-sn-glycero-3-phosphoglycerol (n-C16:1) + H+ + Hexadecenoate (n-C16:1)  (periplasm)
   MetaNetX MNXR102985

78. Cardiolipin synthase (periplasmic, n-C18:0)
   2 Phosphatidylglycerol (dioctadecanoyl, n-C18:0) ⇌ Cardiolipin (tetraoctadecanoyl, n-C18:0) + Glycerol  (periplasm)
   Genes: CPMLCC_03970
   MetaNetX MNXR96787

79. Cardiolipin hydrolase (periplasm, n-C18:0)
   Cardiolipin (tetraoctadecanoyl, n-C18:0) + H2O → H+ + 1,2-dioctadecanoyl-sn-glycerol 3-phosphate + Phosphatidylglycerol (dioctadecanoyl, n-C18:0)  (periplasm)
   MetaNetX MNXR96779

80. Phosphatidate phosphatase (periplasmic, n-C18:0)
   H2O + 1,2-dioctadecanoyl-sn-glycerol 3-phosphate → 1,2-Diacyl-sn-glycerol (dioctadecanoyl, n-C18:0) + Phosphate  (periplasm)
   MetaNetX MNXR102354

81. Phospholipase A1 (phosphatidylglycerol, n-C18:0) (periplasm)
   H2O + Phosphatidylglycerol (dioctadecanoyl, n-C18:0) → 2-Acyl-sn-glycero-3-phosphoglycerol (n-C18:0) + H+ + Octadecanoate (n-C18:0)  (periplasm)
   MetaNetX MNXR102986

82. Phosphatidylglycerol phosphate phosphatase (periplasm, n-C14:0)
   H2O + Phosphatidylglycerophosphate (ditetradecanoyl, n-C14:0) → Phosphatidylglycerol (ditetradecanoyl, n-C14:0) + Phosphate  (periplasm)
   MetaNetX MNXR102561

83. Phosphatidylglycerol phosphate phosphatase (periplasm, n-C14:1)
   H2O + Phosphatidylglycerophosphate (ditetradec-7-enoyl, n-C14:1) → Phosphatidylglycerol (ditetradec-7-enoyl, n-C14:1) + Phosphate  (periplasm)
   MetaNetX MNXR102562

84. Phosphatidylglycerol phosphate phosphatase (periplasm, n-C16:0), EC 3.1.3.27
   H2O + Phosphatidylglycerophosphate (dihexadecanoyl, n-C16:0) → Phosphatidylglycerol (dihexadecanoyl, n-C16:0) + Phosphate  (periplasm)
   MetaNetX MNXR102563

85. Phospholipase A1 (phosphatidylglycerol, n-C16:0) (periplasm)
   H2O + Phosphatidylglycerol (dihexadecanoyl, n-C16:0) → 2-Acyl-sn-glycero-3-phosphoglycerol (n-C16:0) + H+ + Hexadecanoate (n-C16:0)  (periplasm)
   MetaNetX MNXR102984

86. Phosphatidylglycerol phosphate phosphatase (periplasm, n-C16:1), EC 3.1.3.27
   H2O + Phosphatidylglycerophosphate (dihexadec-9-enoyl, n-C16:1) → Phosphatidylglycerol (dihexadec-9-enoyl, n-C16:1) + Phosphate  (periplasm)
   MetaNetX MNXR102565

87. Phosphatidylglycerol phosphate phosphatase (periplasm, n-C18:0), EC 3.1.3.27
   H2O + Phosphatidylglycerophosphate (dioctadecanoyl, n-C18:0) → Phosphatidylglycerol (dioctadecanoyl, n-C18:0) + Phosphate  (periplasm)
   MetaNetX MNXR102566

88. Phosphatidylglycerol phosphate phosphatase (periplasm, n-C18:1), EC 3.1.3.27
   H2O + Phosphatidylglycerophosphate (dioctadec-11-enoyl, n-C18:1) → Phosphatidylglycerol (dioctadec-11-enoyl, n-C18:1) + Phosphate  (periplasm)
   MetaNetX MNXR102567

89. Phospholipase A1 (phosphatidylglycerol, n-C18:1) (periplasm)
   H2O + Phosphatidylglycerol (dioctadec-11-enoyl, n-C18:1) → 2-Acyl-sn-glycero-3-phosphoglycerol (n-C18:1) + H+ + Octadecenoate (n-C18:1)  (periplasm)
   MetaNetX MNXR102987

90. Phospholipase A2 (phosphatidylglycerol, n-C18:1) (periplasm)
   H2O + Phosphatidylglycerol (dioctadec-11-enoyl, n-C18:1) → 1-Acyl-sn-glycero-3-phosphoglycerol (n-C18:1) + H+ + Octadecenoate (n-C18:1)  (periplasm)
   MetaNetX MNXR103009

91. Lysophospholipase L1  2 acylglycerophosphoglycerol  n C181   periplasm
   1-Acyl-sn-glycero-3-phosphoglycerol (n-C18:1) + H2O → Glycerophosphoglycerol + H+ + Vaccenic acid  (periplasm)
   Genes: CPMLCC_01470

92. Lysophospholipase L1 (2-acylglycerophosphoglycerol, n-C18:1) (periplasm)
   1-Acyl-sn-glycero-3-phosphoglycerol (n-C18:1) + H2O → Glycerophosphoglycerol + H+ + Octadecenoate (n-C18:1)  (periplasm)
   Genes: CPMLCC_04321
   MetaNetX MNXR101161

93. Phospholipase A1 (phosphatidate, n-C16:0) (periplasm), EC 3.1.1.32
   H2O + 1,2-dihexadecanoyl-sn-glycerol 3-phosphate → 2-hexadecanoyl-sn-glycerol 3-phosphate + Hexadecanoate (n-C16:0)  (periplasm)
   MetaNetX MNXR102970

94. Phospholipase A1 (phosphatidate, n-C18:1) (periplasm)
   H2O + 1,2-dioctadec-11-enoyl-sn-glycerol 3-phosphate → 2-octadec-11-enoyl-sn-glycerol 3-phosphate + Octadecenoate (n-C18:1)  (periplasm)
   MetaNetX MNXR102973

95. Phospholipase A1 (phosphatidylethanolamine, n-C12:0) (periplasm)
   H2O + Phosphatidylethanolamine (didodecanoyl, n-C12:0) → 2-Acyl-sn-glycero-3-phosphoethanolamine (n-C12:0) + Dodecanoate (n-C12:0) + H+  (periplasm)
   MetaNetX MNXR102974

96. Phospholipase A1 (phosphatidylethanolamine, n-C14:0) (periplasm)
   H2O + Phosphatidylethanolamine (ditetradecanoyl, n-C14:0) → 2-Acyl-sn-glycero-3-phosphoethanolamine (n-C14:0) + H+ + Tetradecanoate (n-C14:0)  (periplasm)
   MetaNetX MNXR102975

97. Phospholipase A1 (phosphatidylethanolamine, n-C14:1) (periplasm)
   H2O + Phosphatidylethanolamine (ditetradec-7-enoyl, n-C14:1) → 2-Acyl-sn-glycero-3-phosphoethanolamine (n-C14:1) + H+ + Tetradecenoate (n-C14:1)  (periplasm)
   MetaNetX MNXR102976

98. Phospholipase A1 (phosphatidylethanolamine, n-C16:1) (periplasm)
   H2O + Phosphatidylethanolamine (dihexadec-9enoyl, n-C16:1) → 2-Acyl-sn-glycero-3-phosphoethanolamine (n-C16:1) + H+ + Hexadecenoate (n-C16:1)  (periplasm)
   MetaNetX MNXR102978

99. Phospholipase A1 (phosphatidylethanolamine, n-C18:0) (periplasm), EC 3.1.1.32
   H2O + Phosphatidylethanolamine (dioctadecanoyl, n-C18:0) → 2-Acyl-sn-glycero-3-phosphoethanolamine (n-C18:0) + H+ + Octadecanoate (n-C18:0)  (periplasm)
   MetaNetX MNXR102979

100. Phospholipase A1 (phosphatidylethanolamine, n-C18:1) (periplasm)
   H2O + Phosphatidylethanolamine (dioctadec-11-enoyl, n-C18:1) → 2-Acyl-sn-glycero-3-phosphoethanolamine (n-C18:1) + H+ + Octadecenoate (n-C18:1)  (periplasm)
   MetaNetX MNXR102980

101. Phospholipase A2 (phosphatidylethanolamine, n-C18:1) (periplasm)
   H2O + Phosphatidylethanolamine (dioctadec-11-enoyl, n-C18:1) → 1-Acyl-sn-glycero-3-phosphoethanolamine (n-C18:1) + H+ + Octadecenoate (n-C18:1)  (periplasm)
   MetaNetX MNXR103002

102. Lysophospholipase L1  2 acylglycerophosphoethanolamine  n C181   periplasm
   1-Acyl-sn-glycero-3-phosphoethanolamine (n-C18:1) + H2O → Sn-Glycero-3-phosphoethanolamine + H+ + Vaccenic acid  (periplasm)
   Genes: CPMLCC_01470

103. Lysophospholipase L1 (2-acylglycerophosphoethanolamine, n-C18:1) (periplasm)
   1-Acyl-sn-glycero-3-phosphoethanolamine (n-C18:1) + H2O → Sn-Glycero-3-phosphoethanolamine + H+ + Octadecenoate (n-C18:1)  (periplasm)
   Genes: CPMLCC_04321
   MetaNetX MNXR101154

104. Diacylglycerol kinase (n-C16:1)
   1,2-Diacyl-sn-glycerol (dihexadec-9-enoyl, n-C16:1) + ATP → ADP + H+ + 1,2-dihexadec-9-enoyl-sn-glycerol 3-phosphate  (cytosol)
   MetaNetX MNXR97097

105. CDP-diacylglycerol synthetase (n-C16:1), EC 2.7.7.41
   CTP + H+ + 1,2-dihexadec-9-enoyl-sn-glycerol 3-phosphate → CDP-1,2-dihexadec-9-enoylglycerol + Diphosphate  (cytosol)
   Genes: CPMLCC_01328
   MetaNetX MNXR97159

106. Phosphatidate phosphatase (n-C16:1)
   H2O + 1,2-dihexadec-9-enoyl-sn-glycerol 3-phosphate → 1,2-Diacyl-sn-glycerol (dihexadec-9-enoyl, n-C16:1) + Phosphate  (cytosol)
   Genes: CPMLCC_04436
   MetaNetX MNXR102353

107. Diacylglycerol kinase (n-C18:0)
   1,2-Diacyl-sn-glycerol (dioctadecanoyl, n-C18:0) + ATP → ADP + H+ + 1,2-dioctadecanoyl-sn-glycerol 3-phosphate  (cytosol)
   MetaNetX MNXR97098

108. CDP-diacylglycerol synthetase (n-C18:0), EC 2.7.7.41
   CTP + H+ + 1,2-dioctadecanoyl-sn-glycerol 3-phosphate → CDP-1,2-dioctadecanoylglycerol + Diphosphate  (cytosol)
   Genes: CPMLCC_01328
   MetaNetX MNXR97160

109. Phosphatidate phosphatase (n-C18:0)
   H2O + 1,2-dioctadecanoyl-sn-glycerol 3-phosphate → 1,2-Diacyl-sn-glycerol (dioctadecanoyl, n-C18:0) + Phosphate  (cytosol)
   Genes: CPMLCC_04436
   MetaNetX MNXR102354

Genes: CPMLCC_01233, CPMLCC_02003, CPMLCC_00710, CPMLCC_00894, CPMLCC_01924, CPMLCC_01826, CPMLCC_03970, CPMLCC_01328, CPMLCC_01708, CPMLCC_02586, CPMLCC_03363, CPMLCC_01857, CPMLCC_02580, CPMLCC_02688, CPMLCC_01470, CPMLCC_04321, CPMLCC_01964, CPMLCC_00262, CPMLCC_04436, CPMLCC_04558, CPMLCC_02026